Sulfur cycle - Dermatophagoides pteronyssinus (European house dust mite)
KEGG pathway dpte01320
Organism: Dermatophagoides pteronyssinus (European house dust mite) (Eukaryotes > Animals > other Arthropods > Chelicerates)
Genes are placed on KEGG's reference pathway by orthology. The organism may not use every step.
Class: Pathway map

Sulfur is one of the six most common chemical elements CHNOPS that constitute living organisms. This map shows a biogeochemical cycle of sulfur compounds and how different microorganisms are responsible for chemical transformations under different environments including atmospheric, hydrospheric and lithospheric environments. Details of chemical reactions and responsible enzymes are shown in map00920 for Sulfur metabolism. Here chemical transformations are represented by KEGG modules, including sulfur reduction from elemental sulfur to hydrogen sulfide by sulfur-reducing bacteria and archaea, sulfide oxidation from hydrogen sulfide to elemental sulfur by sulfur-oxidizing phototrophs, sulfur oxidataion from thiosulfate to sulfate by sulfur-oxidizing chemotrophs, dissimilatory sulfate reduction by sulfate-reducing bacteria and archaea, and assimilatory sulfate reduction by both prokaryotes and eukaryotes excluding animals.

Reactions
Sulfate => Adenylyl sulfate. ATP + Sulfate <=> Diphosphate + Adenylyl sulfate (R00529, EC 2.7.7.4). Catalysed by 3'-phosphoadenosine 5'-phosphosulfate synthase: Papss (113791870).
Adenylyl sulfate => 3'-Phosphoadenylyl sulfate. ATP + Adenylyl sulfate <=> ADP + 3'-Phosphoadenylyl sulfate (R00509, EC 2.7.1.25). Catalysed by 3'-phosphoadenosine 5'-phosphosulfate synthase: Papss.
